Arginine and proline metabolism in Mycobacterium sp. EPa45
Subsystem of KBase model GCF_001021385.1, a genome-scale metabolic model of Mycobacterium sp. EPa45. It holds 23 reactions and 41 genes.
The model file names no subsystems; reactions are grouped by the subsystem or pathway that their identifiers have in BiGG, VMH, KEGG or MetaCyc, so a group may be only a fragment of its pathway.

1. L-Arginine iminohydrolase, EC 3.5.3.6
   H2O + L-Arginine ⇌ NH3 + Citrulline  (cytosol)
   Genes: AB431_RS23725

2. Proline dehydrogenase, EC 1.5.99.8
   FAD + L-Proline ⇌ FADH2 + 1-Pyrroline-5-carboxylate  (cytosol)
   Genes: AB431_RS23250

3. L-Proline:NADP+ 5-oxidoreductase, EC 1.5.1.2
   NADP + L-Proline ⇌ NADPH + 2 H+ + 1-Pyrroline-5-carboxylate  (cytosol)
   Genes: AB431_RS03865

4. L-Proline:NAD+ 5-oxidoreductase, EC 1.5.1.2
   NAD + L-Proline ⇌ NADH + 2 H+ + 1-Pyrroline-5-carboxylate  (cytosol)
   Genes: AB431_RS03865

5. N2-Acetyl-L-ornithine:2-oxoglutarate aminotransferase, EC 2.6.1.11
   2-Oxoglutarate + N-Acetylornithine ⇌ L-Glutamate + 2-Acetamido-5-oxopentanoate  (cytosol)
   Genes: AB431_RS17870

6. ATP:L-glutamate 5-phosphotransferase, EC 2.7.2.11
   ATP + L-Glutamate ⇌ ADP + L-Glutamyl 5-phosphate  (cytosol)
   Genes: AB431_RS20235

7. L-glutamate-5-semialdehyde:NADP+ 5-oxidoreductase (phosphorylating), EC 1.2.1.41
   NADPH + H+ + L-Glutamyl 5-phosphate → NADP + Phosphate + L-Glutamate5-semialdehyde  (cytosol)
   Genes: AB431_RS20185

8. L-glutamate 5-semialdehyde dehydratase (spontaneous)
   L-Glutamate5-semialdehyde → H2O + H+ + 1-Pyrroline-5-carboxylate  (cytosol)

9. L-Ornithine:2-oxo-acid aminotransferase, EC 2.6.1.13
   2-Oxoglutarate + Ornithine ⇌ L-Glutamate + L-Glutamate5-semialdehyde  (cytosol)
   Genes: AB431_RS05505

10. Acetyl-CoA:L-glutamate N-acetyltransferase, EC 2.3.1.1
   Acetyl-CoA + L-Glutamate → CoA + H+ + N-Acetyl-L-glutamate  (cytosol)
   Genes: AB431_RS17880

11. N2-Acetyl-L-ornithine:L-glutamate N-acetyltransferase, EC 2.3.1.35
   L-Glutamate + N-Acetylornithine ⇌ Ornithine + N-Acetyl-L-glutamate  (cytosol)
   Genes: AB431_RS17880

12. L-ornithine carboxy-lyase (putrescine-forming), EC 4.1.1.17
   Ornithine + H+ → CO2 + Putrescine  (cytosol)
   Genes: AB431_RS12260

13. Carbamoyl-phosphate:L-ornithine carbamoyltransferase, EC 2.1.3.3
   Ornithine + Carbamoylphosphate → Phosphate + H+ + Citrulline  (cytosol)
   Genes: AB431_RS17865

14. ATP:N-acetyl-L-glutamate 5-phosphotransferase, EC 2.7.2.8
   ATP + N-Acetyl-L-glutamate ⇌ ADP + n-acetylglutamyl-phosphate  (cytosol)
   Genes: AB431_RS17875

15. N-acetyl-L-glutamate-5-semialdehyde:NADP+ 5-oxidoreductase (phosphrylating), EC 1.2.1.38
   NADPH + H+ + n-acetylglutamyl-phosphate → NADP + Phosphate + 2-Acetamido-5-oxopentanoate  (cytosol)
   Genes: AB431_RS17885

16. L-Glutamate 5-semialdehyde:NAD+ oxidoreductase, EC 1.2.1.88, 1.5.1.12
   H2O + NAD + L-Glutamate5-semialdehyde → NADH + L-Glutamate + 2 H+  (cytosol)
   Genes: AB431_RS23255

17. 4-Guanidinobutanamide amidohydrolase, EC 3.5.1.4
   H2O + 4-Guanidinobutanamide → NH3 + 4-Guanidinobutanoate  (cytosol)
   Genes: AB431_RS03725

18. L-arginine carboxy-lyase (agmatine-forming), EC 4.1.1.19
   L-Arginine + H+ → CO2 + Agmatine  (cytosol)
   Genes: AB431_RS12260

19. Agmatine amidinohydrolase, EC 3.5.3.11
   H2O + Agmatine → Urea + Putrescine  (cytosol)
   Genes: AB431_RS24465

20. trans-4-Hydroxy-L-proline:(acceptor) oxidoreductase, EC 1.5.-.-
   FAD + trans-4-Hydroxy-L-proline ⇌ FADH2 + 3-Hydroxy-L-1-pyrroline-5-carboxylate  (cytosol)
   Genes: AB431_RS23250

21. 4-Aminobutyraldehyde:NAD+ oxidoreductase, EC 1.2.1.3
   H2O + NADP + 4-Aminobutanal → NADPH + 2 H+ + GABA  (cytosol)
   Genes: AB431_RS09525 and AB431_RS09530 and AB431_RS08050 and AB431_RS21650 and AB431_RS14095 and AB431_RS08855 and AB431_RS03615 and AB431_RS17305 and AB431_RS08160 and AB431_RS24945 and AB431_RS19145 and AB431_RS25820 and AB431_RS24750 and AB431_RS21910 and AB431_RS02245 and AB431_RS23720 and AB431_RS01340 and AB431_RS00640 and AB431_RS01895 and AB431_RS25955 and AB431_RS00720 and AB431_RS16840 and AB431_RS15525

22. 4-aminobutanal:NAD+ 1-oxidoreductase, EC 1.2.1.-, 1.2.1.19, 1.2.1.3
   H2O + NAD + 4-Aminobutanal → NADH + 2 H+ + GABA  (cytosol)
   Genes: (AB431_RS09525 and AB431_RS09530 and AB431_RS08050 and AB431_RS21650 and AB431_RS14095 and AB431_RS08855 and AB431_RS17305 and AB431_RS03615 and AB431_RS08160 and AB431_RS24945 and AB431_RS19145 and AB431_RS25820 and AB431_RS24750 and AB431_RS21910 and AB431_RS02245 and AB431_RS23720 and AB431_RS25955 and AB431_RS01340 and AB431_RS00640 and AB431_RS01895 and AB431_RS00720 and AB431_RS16840 and AB431_RS15525) or AB431_RS12680

23. Urea-1-carboxylate amidohydrolase, EC 3.5.1.54
   H2O + 3 H+ + Allophanate → 2 CO2 + 2 NH3  (cytosol)
   Genes: AB431_RS02090 and AB431_RS02085

Genes: AB431_RS20235, AB431_RS17880, AB431_RS12260, AB431_RS23725, AB431_RS23250, AB431_RS17870, AB431_RS03725, AB431_RS17875, AB431_RS03865, AB431_RS24465, AB431_RS09525, AB431_RS09530, AB431_RS08050, AB431_RS21650, AB431_RS14095, AB431_RS08855, AB431_RS03615, AB431_RS17305, AB431_RS08160, AB431_RS24945, AB431_RS19145, AB431_RS25820, AB431_RS24750, AB431_RS21910, AB431_RS02245, AB431_RS23720, AB431_RS01340, AB431_RS00640, AB431_RS01895, AB431_RS25955, AB431_RS00720, AB431_RS16840, AB431_RS15525, AB431_RS12680, AB431_RS20185, AB431_RS05505, AB431_RS17885, AB431_RS23255, AB431_RS02090, AB431_RS02085, AB431_RS17865